Glycerophospholipid metabolism in Agathobacter rectalis M104/1
Subsystem of 657317.3 (emmamglass/PATHGENN), a genome-scale metabolic model of Agathobacter rectalis M104/1. It holds 14 reactions and 21 genes.
The model file names no subsystems; reactions are grouped by the subsystem or pathway that their identifiers have in BiGG, VMH, KEGG or MetaCyc, so a group may be only a fragment of its pathway.
The model names genes by KEGG entries, such as era:ERE_07100. These are probably homologs, not this organism's own genes.

1. Sn-Glycerol-1-Phosphate:Nad 2-Oxidoreductase, EC 1.1.1.261
   DL-Glyceryl 1-phosphate + NAD <=> Glycerone-phosphate + NADH + H+  (cytosol)
   Genes: era:ERE_07100

2. Sn-Glycerol-1-Phosphate:Nadp 2-Oxidoreductase, EC 1.1.1.261
   NADP + DL-Glyceryl 1-phosphate <=> NADPH + H+ + Glycerone-phosphate  (cytosol)
   Genes: era:ERE_07100

3. RXN-6841, EC 1.1.5.3, 1.1.99.5
   FAD + Glycerol-3-phosphate <=> Glycerone-phosphate + FADH2  (cytosol)
   Genes: era:ERE_08540

4. 1.1.1.8-RXN, EC 1.1.1.94
   NAD + Glycerol-3-phosphate <=> NADH + H+ + Glycerone-phosphate  (cytosol)
   Genes: ert:EUR_18540

5. Glycerol-3-Phosphate Dehydrogenase (Nad(P)+)-(Nadp), EC 1.1.1.94
   NADP + Glycerol-3-phosphate <=> NADPH + H+ + Glycerone-phosphate  (cytosol)
   Genes: ert:EUR_18540

6. Phsophatidyl-L-serine carboxy-lyase, EC 4.1.1.65
   ps_BS + H+ <=> Phosphatidylethanolamine + CO2  (cytosol)
   Genes: lbl:LBL_1850 or lbj:LBJ_1632 or ere:EUBREC_2565 or era:ERE_08360

7. Glycerophosphodiester phosphodiesterase (Glycerophosphoethanolamine), EC 3.1.4.2, 3.1.4.46
   Glycerophosphoethanolamine + H2O => Aminoethanol + H+ + Glycerol-3-phosphate  (cytosol)
   Genes: ere:EUBREC_0409

8. CDPdiacylglycerol:sn-glycerol-3-phosphate 3-phosphatidyltransferase, EC 2.7.8.5
   Glycerol-3-phosphate + CDP-diacylglycerol <=> Phosphatidylglycerophosphate + CMP + H+  (cytosol)
   Genes: hru:Halru_2656 or ere:EUBREC_1676

9. Phosphatidylglycerophosphate phosphohydrolase, EC 3.1.3.27
   H2O + Phosphatidylglycerophosphate <=> Phosphate + Phosphatidylglycerol  (cytosol)
   Genes: spg:SpyM3_1587

10. cardiolipin synthase, EC 2.7.8.-
   2 Phosphatidylglycerol <=> Glycerol + Cardiolipin  (cytosol)
   Genes: xph:XppCFBP6546_13635 or ehl:EHLA_1369 or swa:A284_04025 or asl:Aeqsu_0779 or llu:AKJ09_06627 or anr:Ana3638_18280 or era:ERE_04060 or era:ERE_29460

11. Cdp-Diacylglycerol:Phosphatidylglycerol 3-Phosphatidyltransferase, EC 2.7.8.-
   CDP-diacylglycerol + Phosphatidylglycerol <=> Cardiolipin + CMP + H+  (cytosol)
   Genes: era:ERE_00540

12. CTP:sn-glycerol-3-phosphate cytidylyltransferase, EC 2.7.7.39
   CTP + Glycerol-3-phosphate <=> PPi + CDPglycerol  (cytosol)

13. Sn-Glycero-3-Phosphocholine Glycerophosphohydrolase, EC 3.1.4.2, 3.1.4.46
   Glycerophosphocholine + H2O => Choline + H+ + Glycerol-3-phosphate  (cytosol)
   Genes: ere:EUBREC_0409

14. CTP:phosphatidate cytidyltransferase, EC 2.7.7.41
   CTP + 1,2-diacyl-sn-glycerol 3-phosphate <=> PPi + CDP-diacylglycerol  (cytosol)
   Genes: era:ERE_27700

Genes: era:ERE_07100, lbl:LBL_1850, lbj:LBJ_1632, ere:EUBREC_2565, era:ERE_08360, xph:XppCFBP6546_13635, ehl:EHLA_1369, swa:A284_04025, asl:Aeqsu_0779, llu:AKJ09_06627, anr:Ana3638_18280, era:ERE_04060, era:ERE_29460, hru:Halru_2656, ere:EUBREC_1676, ere:EUBREC_0409, era:ERE_08540, era:ERE_00540, spg:SpyM3_1587, ert:EUR_18540, era:ERE_27700